A KEGG organism pathway
Organism: Xanthomonas citri subsp. citri UI6 (Prokaryotes > Bacteria > other Gammaproteobacteria > Xanthomonas)
Genes are placed on KEGG's reference pathway by orthology. The organism may not use every step.

Reactions:
L-Aspartate => 4-Phospho-L-aspartate. ATP + L-Aspartate <=> ADP + 4-Phospho-L-aspartate (R00480, EC 2.7.2.4). Catalysed by bifunctional aspartokinase / homoserine dehydrogenase 1: J158_01964; bifunctional diaminopimelate decarboxylase / aspartate kinase: J158_03075.
Sulfate => Adenylyl sulfate. ATP + Sulfate <=> Diphosphate + Adenylyl sulfate (R00529, EC 2.7.7.4). Catalysed by bifunctional enzyme CysN/CysC: J158_03492; sulfate adenylyltransferase subunit 2: J158_03493.
Pyruvate + L-Aspartate 4-semialdehyde => (2S,4S)-4-Hydroxy-2,3,4,5-tetrahydrodipicolinate. L-Aspartate 4-semialdehyde + Pyruvate <=> (2S,4S)-4-Hydroxy-2,3,4,5-tetrahydrodipicolinate + H2O (R10147, EC 4.3.3.7). Catalysed by 4-hydroxy-tetrahydrodipicolinate synthase: J158_01902.
(2S,4S)-4-Hydroxy-2,3,4,5-tetrahydrodipicolinate => 2,3,4,5-Tetrahydrodipicolinate. 2,3,4,5-Tetrahydrodipicolinate + NAD+ + H2O <=> (2S,4S)-4-Hydroxy-2,3,4,5-tetrahydrodipicolinate + NADH + H+ (R04198, EC 1.17.1.8). Catalysed by 4-hydroxy-tetrahydrodipicolinate reductase: J158_02004.
(2S,4S)-4-Hydroxy-2,3,4,5-tetrahydrodipicolinate => 2,3,4,5-Tetrahydrodipicolinate. 2,3,4,5-Tetrahydrodipicolinate + NADP+ + H2O <=> (2S,4S)-4-Hydroxy-2,3,4,5-tetrahydrodipicolinate + NADPH + H+ (R04199, EC 1.17.1.8). Catalysed by 4-hydroxy-tetrahydrodipicolinate reductase: J158_02004.

Other genes on the map:
J158_02892: aspartate semialdehyde dehydrogenase [K00133; EC 1.2.1.11]

This pathway is Monobactam biosynthesis - Xanthomonas citri subsp. citri UI6.
KEGG pathway xcj00261
Class: Metabolism > Biosynthesis of other secondary metabolites

Monobactams are beta-lactam antibiotics containing a monocyclic beta-lactam nucleus, which is structurally different from penicillin and cephalosporin core structures with another fused ring. This diagram shows biosynthesis of nocardicin A, a naturally occurring monobactam, via the pentapeptide formed by condensation of L-4-hydroxyphenylglycine (L-pHPG), L-arginine and L-serine. Other naturally occurring monobactams are also shown but the biosynthetic pathway is not yet fully characterized. Sulfazecin and other 3-aminomonobactamic acid derivatives are derived from serine or threonine, and tabtoxinine-beta-lactam is a phytotoxin. Aztreonam, a synthetic monobactam originally isolated as SQ 26,180 from Chromobacterium violaceum, is the first clinically used monobactam.
